Pathway: Metabolic pathways - Fibrobacter succinogenes (part 4 of 5)
KEGG pathway fsc01100
Organism: Fibrobacter succinogenes (Prokaryotes > Bacteria > Fibrobacterota > Fibrobacter)
Derived from the reference map by orthology, which does not show that the pathway is active here.
Only part of this genome's gene assignments is listed here.

Further reactions:
* 3-Amino-2-oxopropyl phosphate <=> Pyridoxine phosphate. 3-Amino-2-oxopropyl phosphate + 1-Deoxy-D-xylulose 5-phosphate <=> Pyridoxine phosphate + Orthophosphate + 2 H2O (R05838, EC 2.6.99.2). Catalysed by pyridoxine 5-phosphate synthase: pdxJ (FSU_1107).
* 2-Dehydro-3-deoxy-6-phospho-D-gluconate <=> D-Glyceraldehyde 3-phosphate + Pyruvate (R05605, EC 4.1.2.14). Catalysed by 2-dehydro-3-deoxyphosphogluconate aldolase / (4S)-4-hydroxy-2-oxoglutarate aldolase: eda (FSU_2074).
* Phosphoenolpyruvate <=> 3-Phosphonopyruvate (R00661, EC 5.4.2.9). Catalysed by phosphoenolpyruvate phosphomutase / 2-hydroxyethylphosphonate cytidylyltransferase: FSU_1439.
* 3-Phosphonopyruvate <=> Phosphonoacetaldehyde. 3-Phosphonopyruvate <=> Phosphonoacetaldehyde + CO2 (R04053, EC 4.1.1.82). Catalysed by phosphonopyruvate decarboxylase: FSU_1438.
* 2-Hydroxyethylphosphonate <=> Cytidine 5'-{[hydroxy(2-hydroxyethyl)phosphonoyl]phosphate}. 2-Hydroxyethylphosphonate + CTP <=> Cytidine 5'-{[hydroxy(2-hydroxyethyl)phosphonoyl]phosphate} + Diphosphate (R12498, EC 2.7.7.104). Catalysed by phosphoenolpyruvate phosphomutase / 2-hydroxyethylphosphonate cytidylyltransferase: FSU_1439.
* IMP <=> Inosine. IMP + H2O <=> Inosine + Orthophosphate (R01126, EC 3.1.3.5). Catalysed by 5'/3'-nucleotidase: surE; 5'-nucleotidase / UDP-sugar diphosphatase: FSU_0109.
* AMP <=> Adenosine. AMP + H2O <=> Adenosine + Orthophosphate (R00183, EC 3.1.3.5). Catalysed by 5'/3'-nucleotidase: surE; 5'-nucleotidase / UDP-sugar diphosphatase: FSU_0109.
* 2-trans,6-trans-Farnesal <=> Farnesoic acid. 2-trans,6-trans-Farnesal + NAD+ + H2O <=> Farnesoic acid + NADH + H+ (R08146, EC 1.2.1.3). Catalysed by aldehyde dehydrogenase (NAD+): ald (FSU_0366).
* L-Histidine <=> Urocanate. L-Histidine <=> Urocanate + Ammonia (R01168, EC 4.3.1.3). Catalysed by histidine ammonia-lyase: hutH (FSU_0271).
* 7,8-Dihydroneopterin 3'-triphosphate <=> 6-Pyruvoyltetrahydropterin. 7,8-Dihydroneopterin 3'-triphosphate <=> 6-Pyruvoyltetrahydropterin + Triphosphate (R04286, EC 4.2.3.12). Catalysed by 6-pyruvoyltetrahydropterin/6-carboxytetrahydropterin synthase: FSU_0217.
* Ammonia <=> L-Glutamine. ATP + L-Glutamate + Ammonia <=> ADP + Orthophosphate + L-Glutamine (R00253, EC 6.3.1.2). Catalysed by glutamine synthetase: glnN_1 (FSU_1578), glnN_2 (FSU_2318).
* (2R)-3-Sulfolactate <=> 3-Sulfopyruvate. (2R)-3-Sulfolactate + NAD+ <=> 3-Sulfopyruvate + NADH + H+ (R07136, EC 1.1.1.37). Catalysed by malate dehydrogenase: mdh.
* 3-Aminopropanal <=> beta-Alanine. 3-Aminopropanal + NAD+ + H2O <=> beta-Alanine + NADH + H+ (R00904, EC 1.2.1.3). Catalysed by aldehyde dehydrogenase (NAD+): ald.
* 8-Amino-7-(carboxyamino)nonanoate <=> Dethiobiotin. 8-Amino-7-(carboxyamino)nonanoate + ATP <=> Dethiobiotin + ADP + Orthophosphate (R12934, EC 6.3.3.3). Catalysed by dethiobiotin synthetase: bioD.
* UDP-2-acetamido-2-deoxy-alpha-D-ribo-hex-3-uluronate <=> UDP-2-acetamido-3-amino-2,3-dideoxy-alpha-D-glucuronate. UDP-2-acetamido-2-deoxy-alpha-D-ribo-hex-3-uluronate + L-Glutamate <=> UDP-2-acetamido-3-amino-2,3-dideoxy-alpha-D-glucuronate + 2-Oxoglutarate (R10141, EC 2.6.1.98). Catalysed by UDP-2-acetamido-2-deoxy-ribo-hexuluronate aminotransferase: FSU_0637.
* N-Acetyl-alpha-D-galactosamine 1-phosphate <=> UDP-N-acetyl-D-galactosamine. UTP + N-Acetyl-alpha-D-galactosamine 1-phosphate <=> Diphosphate + UDP-N-acetyl-D-galactosamine (R10183, EC 2.7.7.83). Catalysed by UDP-N-acetylglucosamine/UDP-N-acetylgalactosamine diphosphorylase: FSU_0643.
* 1D-myo-Inositol 3-phosphate <=> myo-Inositol. 1D-myo-Inositol 3-phosphate + H2O <=> myo-Inositol + Orthophosphate (R01187, EC 3.1.3.25). Catalysed by myo-inositol-1(or 4)-monophosphatase: suhB (FSU_0056).
* N4-Acetylaminobutanal <=> 4-Acetamidobutanoate. N4-Acetylaminobutanal + NAD+ + H2O <=> 4-Acetamidobutanoate + NADH + H+ (R05050, EC 1.2.1.3). Catalysed by aldehyde dehydrogenase (NAD+): ald.
* 3-Deoxy-D-manno-octulosonate <=> CMP-3-deoxy-D-manno-octulosonate. CTP + 3-Deoxy-D-manno-octulosonate <=> Diphosphate + CMP-3-deoxy-D-manno-octulosonate (R03351, EC 2.7.7.38). Catalysed by 3-deoxy-manno-octulosonate cytidylyltransferase (CMP-KDO synthetase): kdsB (FSU_3110).
* (S)-Malate <=> Pyruvate + CO2. (S)-Malate + NADP+ <=> Pyruvate + CO2 + NADPH + H+ (R00216, EC 1.1.1.40). Catalysed by malate dehydrogenase (oxaloacetate-decarboxylating)(NADP+): maeB (FSU_1232).
* Sulfate <=> Adenylyl sulfate. ATP + Sulfate <=> Diphosphate + Adenylyl sulfate (R00529, EC 2.7.7.4). Catalysed by sulfate adenylyltransferase subunit 1: cysN (FSU_0550); sulfate adenylyltransferase subunit 2: cysD (FSU_0549).
* 3'-Phosphoadenylyl sulfate <=> Sulfite. Thioredoxin + 3'-Phosphoadenylyl sulfate <=> Thioredoxin disulfide + Sulfite + Adenosine 3',5'-bisphosphate (R02021, EC 1.8.4.8). Catalysed by phosphoadenosine phosphosulfate reductase: FSU_2156.
* Sulfite <=> Hydrogen sulfide. Hydrogen sulfide + 3 NADP+ + 3 H2O <=> Sulfite + 3 NADPH + 3 H+ (R00858, EC 1.8.1.2). Catalysed by anaerobic sulfite reductase subunit C: FSU_0546.
* 2-Oxo-2,3-dihydrofuran-5-acetate <=> 3-Oxoadipate. 2-Oxo-2,3-dihydrofuran-5-acetate + H2O <=> 3-Oxoadipate (R02991, EC 3.1.1.24). Catalysed by 3-oxoadipate enol-lactonase: FSU_2328.
* Adenylyl sulfate <=> Sulfite. AMP + Sulfite + FAD <=> Adenylyl sulfate + FADH2 (R08553, EC 1.8.99.2). Catalysed by adenylylsulfate reductase, subunit A: FSU_0547; adenylylsulfate reductase, subunit B: FSU_0548.
* 1-Acyl-sn-glycerol 3-phosphate <=> Phosphatidate. Phosphatidate + CoA <=> 1-Acyl-sn-glycerol 3-phosphate + Acyl-CoA (R02241, EC 2.3.1.51). Catalysed by 1-acyl-sn-glycerol-3-phosphate acyltransferase: FSU_0064, FSU_1566.
* 2,5-Dioxopentanoate <=> 2-Oxoglutarate. 2,5-Dioxopentanoate + NADP+ + H2O <=> 2-Oxoglutarate + NADPH + H+ (R00264, EC 1.2.1.3). Catalysed by aldehyde dehydrogenase (NAD+): ald.
* (S)-1-Pyrroline-5-carboxylate <=> L-Proline. L-Proline + NAD+ <=> (S)-1-Pyrroline-5-carboxylate + NADH + H+ (R01248, EC 1.5.1.2). Catalysed by pyrroline-5-carboxylate reductase: proC.
* dTDP-4-oxo-6-deoxy-D-glucose <=> dTDP-4-amino-4,6-dideoxy-D-galactose. dTDP-4-amino-4,6-dideoxy-D-galactose + 2-Oxoglutarate <=> dTDP-4-oxo-6-deoxy-D-glucose + L-Glutamate (R04438, EC 2.6.1.59). Catalysed by dTDP-4-amino-4,6-dideoxygalactose transaminase: FSU_2589.
* Phenylpyruvate <=> L-Phenylalanine. L-Phenylalanine + 2-Oxoglutarate <=> Phenylpyruvate + L-Glutamate (R00694, EC 2.6.1.1, 2.6.1.9). Catalysed by aspartate aminotransferase: FSU_0518; histidinol-phosphate aminotransferase: hisC_1, hisC_2.
* Pectin <=> Pectate. Pectin + n H2O <=> n Methanol + Pectate (R02362, EC 3.1.1.11). Catalysed by pectinesterase: FSU_1115.
* UDP-glucuronate <=> UDP-D-xylose. UDP-glucuronate <=> UDP-D-xylose + CO2 (R01384, EC 4.1.1.35). Catalysed by UDP-glucuronate decarboxylase: FSU_1425, FSU_2801; UDP-apiose/xylose synthase: FSU_2858.
* Starch <=> D-Glucose 1-phosphate. Starch + Orthophosphate <=> Amylose + D-Glucose 1-phosphate (R02111, EC 2.4.1.1). Catalysed by glycogen phosphorylase: glgP (FSU_2626); 4-alpha-glucanotransferase: FSU_1304; 4-alpha-glucanotransferase: FSU_1098.
* Hexadecanoic acid <=> Palmitoyl-CoA. ATP + Hexadecanoic acid + CoA <=> AMP + Palmitoyl-CoA + Diphosphate (R01280, EC 6.2.1.3). Catalysed by long-chain-fatty-acid---CoA ligase: FSU_2952.
* Ubiquinone + NADH + H+ => Ubiquinol + NAD+. Ubiquinone + NADH + H+ + 4 H+ <=> Ubiquinol + NAD+ + 4 H+ (R11945, EC 7.1.1.2). Catalysed by NADH-quinone oxidoreductase subunit A: nuoA_1 (FSU_1972), nuoA_2 (FSU_2895); NADH-quinone oxidoreductase subunit B: nuoB (FSU_2661); NADH-quinone oxidoreductase subunit C: nuoC (FSU_2662); NADH-quinone oxidoreductase subunit D: nuoD_1 (FSU_2663); NADH-quinone oxidoreductase subunit F: nuoF (FSU_2665); NADH-quinone oxidoreductase subunit G: nuoG (FSU_2666); NADH-quinone oxidoreductase subunit H: nuoH_1 (FSU_2667), nuoH_2 (FSU_2892); NADH-quinone oxidoreductase subunit I: nuoI_1 (FSU_2668), nuoI_2 (FSU_2891); NADH-quinone oxidoreductase subunit J: nuoJ_1 (FSU_2669), nuoJ_2 (FSU_2890); NADH-quinone oxidoreductase subunit L: nuoL_1 (FSU_2671), nuoL_2 (FSU_2888); NADH-quinone oxidoreductase subunit M: nuoM_1 (FSU_2673), nuoM_2 (FSU_2887); NADH-quinone oxidoreductase subunit N: nuoN_1 (FSU_2674), nuoN_2 (FSU_2886); NAD(P)H-quinone oxidoreductase subunit 4L: nuoK_1 (FSU_2670), nuoK_2 (FSU_2889).
* D-Ribose 5-phosphate <=> 5-Phospho-alpha-D-ribose 1-diphosphate. ATP + D-Ribose 5-phosphate <=> AMP + 5-Phospho-alpha-D-ribose 1-diphosphate (R01049, EC 2.7.6.1). Catalysed by ribose-phosphate pyrophosphokinase: prs (FSU_1723).
* D-Ribose 5-phosphate + D-Glyceraldehyde 3-phosphate + L-Glutamine <=> Pyridoxal phosphate. D-Ribose 5-phosphate + D-Glyceraldehyde 3-phosphate + L-Glutamine <=> Pyridoxal phosphate + L-Glutamate + 3 H2O + Orthophosphate (R10089, EC 4.3.3.6). Catalysed by pyridoxal 5'-phosphate synthase pdxS subunit: FSU_0681; pyridoxal 5'-phosphate synthase pdxT subunit: pdxT (FSU_0682).
* Malonyl-[acyl-carrier protein] + Hexadecanoyl-[acp] <=> 3-Oxostearoyl-[acp]. Hexadecanoyl-[acp] + Malonyl-[acyl-carrier protein] <=> 3-Oxostearoyl-[acp] + Acyl-carrier protein + CO2 (R07762, EC 2.3.1.179, 2.3.1.41). Catalysed by 3-oxoacyl-[acyl-carrier-protein] synthase I: FSU_0267; 3-oxoacyl-[acyl-carrier-protein] synthase II: FSU_0061, fabF_1, fabF_2, fabF_3.
* 3-Oxostearoyl-[acp] <=> (3R)-3-Hydroxyoctadecanoyl-[acyl-carrier protein]. 3-Oxostearoyl-[acp] + NADPH + H+ <=> (3R)-3-Hydroxyoctadecanoyl-[acyl-carrier protein] + NADP+ (R07763, EC 1.1.1.100). Catalysed by 3-oxoacyl-[acyl-carrier protein] reductase: FSU_0062, FSU_0265, fabG.
* (3R)-3-Hydroxyoctadecanoyl-[acyl-carrier protein] <=> (2E)-Octadecenoyl-[acp]. (3R)-3-Hydroxyoctadecanoyl-[acyl-carrier protein] <=> (2E)-Octadecenoyl-[acp] + H2O (R07764, EC 2.3.1.-, 4.2.1.-). Catalysed by 3-hydroxyacyl-[acyl-carrier-protein] dehydratase: fabZ, FSU_0361.
* CoA <=> Acyl-carrier protein. CoA + Apo-[acyl-carrier protein] <=> Adenosine 3',5'-bisphosphate + Acyl-carrier protein (R01625, EC 2.7.8.-). Catalysed by 4'-phosphopantetheinyl transferase: FSU_2621.
* Crotonoyl-CoA <=> Butanoyl-CoA. Butanoyl-CoA + NAD+ <=> Crotonoyl-CoA + NADH + H+ (R01171, EC 1.3.1.44). Catalysed by enoyl-[acyl-carrier protein] reductase / trans-2-enoyl-CoA reductase (NAD+): FSU_1176.
* Propanoyl-CoA <=> Propanoyl phosphate. Propanoyl-CoA + Orthophosphate <=> Propanoyl phosphate + CoA (R00921, EC 2.3.1.8). Catalysed by phosphate acetyltransferase: pta.
* L-Glutamate <=> L-Glutamine. L-Glutamine + H2O <=> L-Glutamate + Ammonia (R00256, EC 6.3.5.5). Catalysed by carbamoyl-phosphate synthase large subunit: carB_1, carB_2; carbamoyl-phosphate synthase small subunit: carA.
* L-Glutamate <=> D-Glutamate (R00260, EC 5.1.1.3). Catalysed by glutamate racemase: murI (FSU_1127).
* 2-Oxoglutarate <=> L-Glutamate. 2 L-Glutamate + NADP+ <=> L-Glutamine + 2-Oxoglutarate + NADPH + H+ (R00114, EC 1.4.1.13). Catalysed by glutamate synthase (NADPH) large chain: gltB; glutamate synthase (NADPH) small chain: gltA_2, gltD.
* (4R)-4-Hydroxy-2-oxoglutarate <=> L-erythro-4-Hydroxyglutamate. L-erythro-4-Hydroxyglutamate + 2-Oxoglutarate <=> (4R)-4-Hydroxy-2-oxoglutarate + L-Glutamate (R05052, EC 2.6.1.1). Catalysed by aspartate aminotransferase: FSU_0518.
* Pyridoxine <=> Pyridoxine phosphate. ATP + Pyridoxine <=> ADP + Pyridoxine phosphate (R01909, EC 2.7.1.35). Catalysed by pyridoxine kinase: FSU_1819.
* Glycine <=> L-2-Amino-3-oxobutanoic acid. Acetyl-CoA + Glycine <=> CoA + L-2-Amino-3-oxobutanoic acid (R00371, EC 2.3.1.29). Catalysed by glycine C-acetyltransferase: bioF (FSU_0220).
* L-Aspartate <=> D-Aspartate (R00491, EC 5.1.1.13). Catalysed by aspartate racemase: FSU_0969.
* Acetate <=> Acetyl adenylate. ATP + Acetate <=> Diphosphate + Acetyl adenylate (R00316, EC 6.2.1.1). Catalysed by acetyl-CoA synthetase: FSU_0296.
* Acetyl adenylate <=> Acetyl-CoA. Acetyl adenylate + CoA <=> AMP + Acetyl-CoA (R00236, EC 6.2.1.1). Catalysed by acetyl-CoA synthetase: FSU_0296.
* Acetaldehyde <=> Acetate. Acetaldehyde + NAD+ + H2O <=> Acetate + NADH + H+ (R00710, EC 1.2.1.3). Catalysed by aldehyde dehydrogenase (NAD+): ald.
* Pyruvate <=> Acetyl-CoA. Acetyl-CoA + Formate <=> CoA + Pyruvate (R00212, EC 2.3.1.54). Catalysed by formate C-acetyltransferase: pflB (FSU_1495).
* Pyruvate <=> L-Cysteine. L-Cysteine + H2O <=> Hydrogen sulfide + Pyruvate + Ammonia (R00782, EC 4.4.1.13). Catalysed by cysteine-S-conjugate beta-lyase: FSU_1537; cysteine-S-conjugate beta-lyase: FSU_1556.
* L-Cystine <=> Thiocysteine. L-Cystine + H2O <=> Pyruvate + Ammonia + Thiocysteine (R02408, EC 4.4.1.13). Catalysed by cysteine-S-conjugate beta-lyase: FSU_1537; cysteine-S-conjugate beta-lyase: FSU_1556.
* L-Cysteate <=> 3-Sulfopyruvate. L-Cysteate + 2-Oxoglutarate <=> 3-Sulfopyruvate + L-Glutamate (R02433, EC 2.6.1.1). Catalysed by aspartate aminotransferase: FSU_0518.
* D-Alanine <=> D-Alanyl-D-alanine. ATP + 2 D-Alanine <=> ADP + Orthophosphate + D-Alanyl-D-alanine (R01150, EC 6.3.2.4). Catalysed by D-alanine-D-alanine ligase: ddlA (FSU_0447).
* D-Cysteine <=> Pyruvate. D-Cysteine + H2O <=> Hydrogen sulfide + Ammonia + Pyruvate (R01874, EC 4.4.1.15). Catalysed by D-cysteine desulfhydrase: FSU_3220.
* 3-Sulfinylpyruvate <=> 3-Sulfino-L-alanine. 3-Sulfino-L-alanine + 2-Oxoglutarate <=> 3-Sulfinylpyruvate + L-Glutamate (R02619, EC 2.6.1.1). Catalysed by aspartate aminotransferase: FSU_0518.
* L-Cysteine + [Enzyme]-cysteine <=> [Enzyme]-S-sulfanylcysteine. [Enzyme]-cysteine + L-Cysteine <=> [Enzyme]-S-sulfanylcysteine + L-Alanine (R07460, EC 2.8.1.7). Catalysed by cysteine desulfurase: FSU_0861.
* Mercaptopyruvate <=> L-Cysteine. L-Cysteine + 2-Oxoglutarate <=> Mercaptopyruvate + Glutamate (R00896, EC 2.6.1.1). Catalysed by aspartate aminotransferase: FSU_0518.
* Oxaloacetate <=> L-Aspartate. L-Aspartate + H2O + Oxygen <=> Oxaloacetate + Ammonia + Hydrogen peroxide (R00357, EC 1.4.3.16). Catalysed by L-aspartate oxidase: nadB.
* Oxaloacetate <=> Pyruvate. Oxaloacetate + 2 Sodium cation <=> Pyruvate + CO2 + 2 Sodium cation (R12212, EC 7.2.4.2). Catalysed by carboxybiotin decarboxylase: FSU_2086.
* trans,trans-Farnesyl diphosphate <=> Squalene. 2 trans,trans-Farnesyl diphosphate + NADPH + H+ <=> Squalene + 2 Diphosphate + NADP+ (R06223, EC 2.5.1.21). Catalysed by farnesyl-diphosphate farnesyltransferase: FSU_0391.
* 5'-Methylthioadenosine <=> 5'-S-Methyl-5'-thioinosine. 5'-Methylthioadenosine + H2O <=> 5'-S-Methyl-5'-thioinosine + Ammonia (R09660, EC 3.5.4.31). Catalysed by 5-methylthioadenosine/S-adenosylhomocysteine deaminase: FSU_0387.
* (S)-Methylmalonate semialdehyde <=> Methylmalonate. (S)-Methylmalonate semialdehyde + NAD+ + H2O <=> Methylmalonate + NADH + H+ (R03869, EC 1.2.1.3). Catalysed by aldehyde dehydrogenase (NAD+): ald.
* Mandelonitrile <=> Prunasin. Prunasin + H2O <=> Mandelonitrile + D-Glucose (R02558, EC 3.2.1.21). Catalysed by beta-glucosidase: FSU_2592.
* Prunasin <=> Amygdalin. Prunasin + D-Glucose <=> Amygdalin + H2O (R02985, EC 3.2.1.21). Catalysed by beta-glucosidase: FSU_2592.
* Quercetin <=> Isoquercitrin. Isoquercitrin + H2O <=> Quercetin + beta-D-Glucose (R13065, EC 3.2.1.21). Catalysed by beta-glucosidase: FSU_2592.
* D-Fructose 6-phosphate <=> D-Fructose 1,6-bisphosphate. Diphosphate + D-Fructose 6-phosphate <=> Orthophosphate + D-Fructose 1,6-bisphosphate (R00764, EC 2.7.1.90). Catalysed by diphosphate-dependent phosphofructokinase: FSU_0236.
* GTP <=> Guanosine 3'-diphosphate 5'-triphosphate. ATP + GTP <=> AMP + Guanosine 3'-diphosphate 5'-triphosphate (R00429, EC 2.7.6.5). Catalysed by GTP diphosphokinase / guanosine-3',5'-bis(diphosphate) 3'-diphosphatase: relA (FSU_2897); GTP pyrophosphokinase: FSU_1662.
* Guanosine 3'-diphosphate 5'-triphosphate <=> Guanosine 3',5'-bis(diphosphate). Guanosine 3'-diphosphate 5'-triphosphate + H2O <=> Guanosine 3',5'-bis(diphosphate) + Orthophosphate (R03409, EC 3.6.1.11, 3.6.1.40). Catalysed by exopolyphosphatase / guanosine-5'-triphosphate,3'-diphosphate pyrophosphatase: FSU_2714.
* Guanosine 3',5'-bis(diphosphate) <=> GDP. Guanosine 3',5'-bis(diphosphate) + H2O <=> GDP + Diphosphate (R00336, EC 3.1.7.2). Catalysed by GTP diphosphokinase / guanosine-3',5'-bis(diphosphate) 3'-diphosphatase: relA; guanosine-3',5'-bis(diphosphate) 3'-pyrophosphohydrolase: FSU_1663.
* GTP <=> 3',5'-Cyclic GMP. GTP <=> 3',5'-Cyclic GMP + Diphosphate (R00434, EC 4.6.1.1). Catalysed by adenylate cyclase: FSU_2995.
* Guanine <=> GMP. GMP + Diphosphate <=> Guanine + 5-Phospho-alpha-D-ribose 1-diphosphate (R01229, EC 2.4.2.22, 2.4.2.8). Catalysed by hypoxanthine phosphoribosyltransferase: hpt (FSU_1170); xanthine phosphoribosyltransferase: xpt (FSU_2152).
* Xanthine <=> Xanthosine 5'-phosphate. Xanthosine 5'-phosphate + Diphosphate <=> Xanthine + 5-Phospho-alpha-D-ribose 1-diphosphate (R02142, EC 2.4.2.22, 2.4.2.8). Catalysed by hypoxanthine phosphoribosyltransferase: hpt; xanthine phosphoribosyltransferase: xpt.
* Xanthosine 5'-phosphate <=> Xanthosine. Xanthosine 5'-phosphate + H2O <=> Xanthosine + Orthophosphate (R02719, EC 3.1.3.5). Catalysed by 5'/3'-nucleotidase: surE; 5'-nucleotidase / UDP-sugar diphosphatase: FSU_0109.
* dGTP <=> dGMP. dGTP + H2O <=> dGMP + Diphosphate (R01855, EC 3.6.1.-). Catalysed by XTP/dITP diphosphohydrolase: rdgB (FSU_3140).
* dGTP <=> Deoxyguanosine. dGTP + H2O <=> Deoxyguanosine + Triphosphate (R01856, EC 3.1.5.1). Catalysed by dGTPase: FSU_1617, FSU_3081.
* Deoxyguanosine <=> dGMP. dGMP + H2O <=> Deoxyguanosine + Orthophosphate (R01968, EC 3.1.3.5). Catalysed by 5'/3'-nucleotidase: surE; 5'-nucleotidase / UDP-sugar diphosphatase: FSU_0109.
* GTP <=> dGTP. GTP + Formate <=> dGTP + CO2 + H2O (R11633, EC 1.1.98.6). Catalysed by ribonucleoside-triphosphate reductase (formate): nrdD (FSU_0489).
* Dihydrofolate <=> Folate. Dihydrofolate + NAD+ <=> Folate + NADH + H+ (R02235, EC 1.5.1.3). Catalysed by dihydrofolate reductase: folA.
* Folate <=> Tetrahydrofolate. Tetrahydrofolate + 2 NAD+ <=> Folate + 2 NADH + 2 H+ (R00937, EC 1.5.1.3). Catalysed by dihydrofolate reductase: folA.
* Tetrahydrofolate <=> 10-Formyltetrahydrofolate. 10-Formyltetrahydrofolate + H2O <=> Formate + Tetrahydrofolate (R00944, EC 3.5.1.10). Catalysed by formyltetrahydrofolate deformylase: purU (FSU_0882).
* Folinic acid <=> 5,10-Methenyltetrahydrofolate. ATP + Folinic acid + H+ <=> ADP + Orthophosphate + 5,10-Methenyltetrahydrofolate (R02301, EC 6.3.3.2). Catalysed by 5-formyltetrahydrofolate cyclo-ligase: FSU_0909.
* Tetrahydrofolate <=> 10-Formyltetrahydrofolate. L-Methionyl-tRNA + 10-Formyltetrahydrofolate <=> Tetrahydrofolate + N-Formylmethionyl-tRNA (R03940, EC 2.1.2.9). Catalysed by methionyl-tRNA formyltransferase: fmt (FSU_2776).
* Tetrahydrofolate <=> 5,10-Methenyltetrahydrofolate. 5'-Phosphoribosylglycinamide + 5,10-Methenyltetrahydrofolate + H2O <=> 5'-Phosphoribosyl-N-formylglycinamide + Tetrahydrofolate (R04326, EC 2.1.2.2). Catalysed by phosphoribosylglycinamide formyltransferase 1: purN.
* Folate <=> Tetrahydrofolate. Tetrahydrofolate + 2 NADP+ <=> Folate + 2 NADPH + 2 H+ (R00940, EC 1.5.1.3). Catalysed by dihydrofolate reductase: folA.
* Dihydrofolate <=> Folate. Dihydrofolate + NADP+ <=> Folate + NADPH + H+ (R02236, EC 1.5.1.3). Catalysed by dihydrofolate reductase: folA.
* L-Methionine <=> Methanethiol. O-Acetyl-L-homoserine + Methanethiol <=> L-Methionine + Acetate (R00651, EC 2.5.1.49). Catalysed by O-acetylhomoserine (thiol)-lyase: FSU_0558, FSU_0565, FSU_1526, FSU_1584.
* Thiosulfate <=> Sulfite. Thiosulfate + Cyanide ion <=> Sulfite + Thiocyanate (R01931, EC 2.8.1.1). Catalysed by thiosulfate sulfurtransferase: FSU_3303.
* AMP <=> Adenine. AMP + Diphosphate <=> Adenine + 5-Phospho-alpha-D-ribose 1-diphosphate (R00190, EC 2.4.2.7). Catalysed by adenine phosphoribosyltransferase: apt (FSU_0263).
* ATP <=> 3',5'-Cyclic AMP. ATP <=> 3',5'-Cyclic AMP + Diphosphate (R00089, EC 4.6.1.1). Catalysed by adenylate cyclase: FSU_2995.
* 3',5'-Cyclic AMP <=> AMP. 3',5'-Cyclic AMP + H2O <=> AMP (R00191, EC 3.1.4.53). Catalysed by 3',5'-cyclic-AMP phosphodiesterase: FSU_1912.
* dADP <=> dAMP. ATP + dAMP <=> ADP + dADP (R01547, EC 2.7.4.3). Catalysed by adenylate kinase: adk.
* dAMP <=> Deoxyadenosine. dAMP + H2O <=> Deoxyadenosine + Orthophosphate (R02088, EC 3.1.3.5). Catalysed by 5'/3'-nucleotidase: surE; 5'-nucleotidase / UDP-sugar diphosphatase: FSU_0109.
* ATP <=> dATP. ATP + Formate <=> dATP + CO2 + H2O (R11634, EC 1.1.98.6). Catalysed by ribonucleoside-triphosphate reductase (formate): nrdD.
* Sulfite <=> Hydrogen sulfide. Sulfite + 3 NADH + 3 H+ <=> Hydrogen sulfide + 3 NAD+ + 3 H2O (R10146). Catalysed by anaerobic sulfite reductase subunit C: FSU_0546.
* 1-(5'-Phosphoribosyl)-5-amino-4-imidazolecarboxamide <=> 5-Amino-4-imidazolecarboxyamide. 1-(5'-Phosphoribosyl)-5-amino-4-imidazolecarboxamide + Diphosphate <=> 5-Amino-4-imidazolecarboxyamide + 5-Phospho-alpha-D-ribose 1-diphosphate (R04378, EC 2.4.2.7). Catalysed by adenine phosphoribosyltransferase: apt.
* IMP <=> Hypoxanthine. IMP + Diphosphate <=> Hypoxanthine + 5-Phospho-alpha-D-ribose 1-diphosphate (R01132, EC 2.4.2.8). Catalysed by hypoxanthine phosphoribosyltransferase: hpt.
* Dimethylallyl diphosphate <=> tRNA containing 6-isopentenyladenosine. Dimethylallyl diphosphate + tRNA adenine <=> Diphosphate + tRNA containing 6-isopentenyladenosine (R01122, EC 2.5.1.75). Catalysed by tRNA dimethylallyltransferase: miaA (FSU_1105).
* 3-Methyl-2-oxobutanoic acid <=> L-Valine. L-Valine + Pyruvate <=> 3-Methyl-2-oxobutanoic acid + L-Alanine (R01215, EC 2.6.1.66). Catalysed by alanine-synthesizing transaminase: FSU_2911.
* 2-Oxobutanoate <=> Propanoyl-CoA. 2-Oxobutanoate + CoA <=> Propanoyl-CoA + Formate (R06987, EC 2.3.1.54). Catalysed by formate C-acetyltransferase: pflB.
* D-Fructose 1-phosphate <=> Glycerone phosphate. D-Fructose 1-phosphate <=> Glycerone phosphate + D-Glyceraldehyde (R02568, EC 4.1.2.13). Catalysed by fructose-bisphosphate aldolase, class II: fbaA.
* D-Fructose 1-phosphate <=> D-Fructose 1,6-bisphosphate. ATP + D-Fructose 1-phosphate <=> ADP + D-Fructose 1,6-bisphosphate (R13203, EC 2.7.1.56). Catalysed by 1-phosphofructokinase: FSU_2392.
* CTP <=> CMP. CTP + H2O <=> CMP + Diphosphate (R00515, EC 3.6.1.-). Catalysed by nucleoside triphosphate pyrophosphatase: maf (FSU_3095).
* CMP <=> Cytidine. CMP + H2O <=> Cytidine + Orthophosphate (R00511, EC 3.1.3.5). Catalysed by 5'/3'-nucleotidase: surE; 5'-nucleotidase / UDP-sugar diphosphatase: FSU_0109.
* dUDP <=> dUMP. ATP + dUMP <=> ADP + dUDP (R02098, EC 2.7.4.9). Catalysed by dTMP kinase: tmk.
* dUMP <=> dCMP. dCMP + H2O <=> dUMP + Ammonia (R01663, EC 3.5.4.12). Catalysed by dCMP deaminase: FSU_0302.
* dUTP <=> UTP. UTP + Formate <=> dUTP + CO2 + H2O (R11635, EC 1.1.98.6). Catalysed by ribonucleoside-triphosphate reductase (formate): nrdD.
* CTP <=> dCTP. CTP + Formate <=> dCTP + CO2 + H2O (R11636, EC 1.1.98.6). Catalysed by ribonucleoside-triphosphate reductase (formate): nrdD.
* L-Lysine <=> (3S)-3,6-Diaminohexanoate (R00461, EC 5.4.3.2). Catalysed by lysine 2,3-aminomutase: FSU_3101.
* Glutaconyl-1-CoA <=> Crotonoyl-CoA. Glutaconyl-1-CoA <=> Crotonoyl-CoA + CO2 (R03028, EC 1.3.8.6, 7.2.4.5). Catalysed by carboxybiotin decarboxylase: FSU_2086.
* L-Serine <=> 5,10-Methylenetetrahydromethanopterin. L-Serine + 5,6,7,8-Tetrahydromethanopterin <=> 5,10-Methylenetetrahydromethanopterin + Glycine + H2O (R09099, EC 2.1.2.1). Catalysed by glycine hydroxymethyltransferase: glyA.
* Chitin <=> N-Acetyl-D-glucosamine. Chitin + H2O <=> N-Acetyl-D-glucosamine + Chitin (R01206, EC 3.2.1.14). Catalysed by chitinase: FSU_2012, FSU_3030.
* N-Acetyl-D-glucosamine <=> N-Acetyl-alpha-D-glucosamine 1-phosphate. N-Acetyl-D-glucosamine + ATP <=> N-Acetyl-alpha-D-glucosamine 1-phosphate + ADP (R08968, EC 2.7.1.162, 2.7.1.-). Catalysed by N-acetylmuramate 1-kinase: FSU_0099.
* Chitin <=> Chitobiose. Chitin + H2O <=> Chitobiose + Chitin (R02334, EC 3.2.1.14). Catalysed by chitinase: FSU_2012, FSU_3030.
* Chitobiose <=> N-Acetyl-D-glucosamine. Chitobiose + H2O <=> 2 N-Acetyl-D-glucosamine (R00022, EC 3.2.1.52). Catalysed by beta-N-acetylhexosaminidase: FSU_2249.
* Hydroxyproline <=> L-1-Pyrroline-3-hydroxy-5-carboxylate. Hydroxyproline + NAD+ <=> L-1-Pyrroline-3-hydroxy-5-carboxylate + NADH + H+ (R03291, EC 1.5.1.2). Catalysed by pyrroline-5-carboxylate reductase: proC.
* Hydroxyproline <=> L-1-Pyrroline-3-hydroxy-5-carboxylate. Hydroxyproline + NADP+ <=> L-1-Pyrroline-3-hydroxy-5-carboxylate + NADPH + H+ (R03293, EC 1.5.1.2). Catalysed by pyrroline-5-carboxylate reductase: proC.
* UMP <=> UTP. UTP + H2O <=> UMP + Diphosphate (R00662, EC 3.6.1.-). Catalysed by nucleoside triphosphate pyrophosphatase: maf.
* UMP <=> Uridine. UMP + H2O <=> Uridine + Orthophosphate (R00963, EC 3.1.3.5). Catalysed by 5'/3'-nucleotidase: surE; 5'-nucleotidase / UDP-sugar diphosphatase: FSU_0109.
* UMP <=> Uracil. UMP + Diphosphate <=> Uracil + 5-Phospho-alpha-D-ribose 1-diphosphate (R00966, EC 2.4.2.9). Catalysed by pyrimidine operon attenuation protein / uracil phosphoribosyltransferase: pyrR (FSU_0666).
* Riboflavin <=> FMN. FMN + H2O <=> Riboflavin + Orthophosphate (R00548, EC 3.1.3.2). Catalysed by acid phosphatase (class A): FSU_2612.
* Thiamin diphosphate <=> Thiamin triphosphate. Thiamin diphosphate + ADP <=> Thiamin triphosphate + AMP (R11319, EC 2.7.4.3). Catalysed by adenylate kinase: adk.
* Inositol 1-phosphate <=> myo-Inositol. Inositol 1-phosphate + H2O <=> myo-Inositol + Orthophosphate (R01185, EC 3.1.3.25). Catalysed by myo-inositol-1(or 4)-monophosphatase: suhB.
* Triacylated phosphatidyl-myo-inositol dimannoside <=> Triacylated phosphatidyl-myo-inositol trimannoside. GDP-D-mannose + Triacylated phosphatidyl-myo-inositol dimannoside <=> GDP + Triacylated phosphatidyl-myo-inositol trimannoside (R11994, EC 2.4.1.-). Catalysed by alpha-1,6-mannosyltransferase: FSU_0857.
* 2-Polyprenyl-6-methoxy-1,4-benzoquinone <=> 2-Polyprenyl-3-methyl-6-methoxy-1,4-benzoquinone. 2-Polyprenyl-6-methoxy-1,4-benzoquinone + S-Adenosyl-L-methionine <=> 2-Polyprenyl-3-methyl-6-methoxy-1,4-benzoquinone + S-Adenosyl-L-homocysteine (R08774). Catalysed by demethylmenaquinone methyltransferase / 2-methoxy-6-polyprenyl-1,4-benzoquinol methylase: FSU_2416.
* L-Aspartate 4-semialdehyde <=> L-Homocysteine. Hydrogen sulfide + L-Aspartate 4-semialdehyde + 2 Reduced ferredoxin + 2 H+ <=> L-Homocysteine + H2O + 2 Oxidized ferredoxin (R12505, EC 2.8.1.16). Catalysed by L-aspartate semialdehyde sulfurtransferase ferredoxin: FSU_2658.
* meso-2,6-Diaminoheptanedioate <=> UDP-N-acetylmuramoyl-L-alanyl-gamma-D-glutamyl-meso-2,6-diaminopimelate. ATP + UDP-N-acetylmuramoyl-L-alanyl-D-glutamate + meso-2,6-Diaminoheptanedioate <=> ADP + Orthophosphate + UDP-N-acetylmuramoyl-L-alanyl-gamma-D-glutamyl-meso-2,6-diaminopimelate (R02788, EC 6.3.2.13). Catalysed by UDP-N-acetylmuramoyl-L-alanyl-D-glutamate--2,6-diaminopimelate ligase: murE (FSU_0994).
* UDP-N-acetylmuramoyl-L-alanyl-gamma-D-glutamyl-meso-2,6-diaminopimelate <=> UDP-N-acetylmuramoyl-L-alanyl-D-glutamyl-6-carboxy-L-lysyl-D-alanyl-D-alanine. ATP + UDP-N-acetylmuramoyl-L-alanyl-gamma-D-glutamyl-meso-2,6-diaminopimelate + D-Alanyl-D-alanine <=> ADP + Orthophosphate + UDP-N-acetylmuramoyl-L-alanyl-D-glutamyl-6-carboxy-L-lysyl-D-alanyl-D-alanine (R04617, EC 6.3.2.10). Catalysed by UDP-N-acetylmuramoyl-tripeptide--D-alanyl-D-alanine ligase: murF (FSU_0993).
* UDP-N-acetylmuramoyl-L-alanyl-D-glutamyl-6-carboxy-L-lysyl-D-alanyl-D-alanine <=> Undecaprenyl-diphospho-N-acetylmuramoyl-L-alanyl-D-glutamyl-meso-2,6-diaminopimeloyl-D-alanyl-D-alanine. UDP-N-acetylmuramoyl-L-alanyl-D-glutamyl-6-carboxy-L-lysyl-D-alanyl-D-alanine + di-trans,poly-cis-Undecaprenyl phosphate <=> UMP + Undecaprenyl-diphospho-N-acetylmuramoyl-L-alanyl-D-glutamyl-meso-2,6-diaminopimeloyl-D-alanyl-D-alanine (R05630, EC 2.7.8.13). Catalysed by phospho-N-acetylmuramoyl-pentapeptide-transferase: mraY (FSU_0642).
* Undecaprenyl-diphospho-N-acetylmuramoyl-L-alanyl-D-glutamyl-meso-2,6-diaminopimeloyl-D-alanyl-D-alanine <=> Undecaprenyl-diphospho-N-acetylmuramoyl-(N-acetylglucosamine)-L-alanyl-D-glutamyl-meso-2,6-diaminopimeloyl-D-alanyl-D-alanine. Undecaprenyl-diphospho-N-acetylmuramoyl-L-alanyl-D-glutamyl-meso-2,6-diaminopimeloyl-D-alanyl-D-alanine + UDP-N-acetyl-alpha-D-glucosamine <=> Undecaprenyl-diphospho-N-acetylmuramoyl-(N-acetylglucosamine)-L-alanyl-D-glutamyl-meso-2,6-diaminopimeloyl-D-alanyl-D-alanine + UDP (R05032, EC 2.4.1.227). Catalysed by UDP-N-acetylglucosamine--N-acetylmuramyl-(pentapeptide) pyrophosphoryl-undecaprenol N-acetylglucosamine transferase: murG (FSU_0991).
